# Ubiquinone and other terpenoid-quinone biosynthesis - Chlamydia trachomatis Ia/SotonIa1
KEGG pathway ctrh00130
Organism: Chlamydia trachomatis Ia/SotonIa1 (Prokaryotes > Bacteria > Chlamydiota > Chlamydia)
Projected from a reference pathway through KEGG orthologs, so not all of it need apply to this organism.
Class: Metabolism > Metabolism of cofactors and vitamins

Ubiquinone (UQ), also called coenzyme Q, and plastoquinone (PQ) are electron carriers in oxidative phosphorylation and photosynthesis, respectively. The quinoid nucleus of ubiquinone is derived from the shikimate pathway; 4-hydroxybenzoate is directly formed from chorismate in bacteria, while it can be formed from either chorismate or tyrosine in yeast. The following biosynthesis of terpenoid moiety involves reactions of prenylation, decarboxylation, and three hydroxylations alternating with three methylations. The order of these reactions are somewhat different between bacteria and yeast. Phylloquinone (vitamin K1), menaquinone (vitamin K2), and tocopherol (vitamin E) are fat-soluble vitamins. Phylloquinone is a compound present in all photosynthetic plants serving as a cofactor for photosystem I-mediated electron transport. Menaquinone is an obligatory component of the electron-transfer pathway in bacteria.

Reactions
* 4-Hydroxybenzoate + all-trans-Polyprenyl diphosphate => 4-Hydroxy-3-polyprenylbenzoate. all-trans-Polyprenyl diphosphate + 4-Hydroxybenzoate <=> 4-Hydroxy-3-polyprenylbenzoate + Diphosphate (R05000, EC 2.5.1.39). Catalysed by 4-hydroxybenzoate polyprenyltransferase: SOTONIA1_00228.
* 2-Methoxy-6-all-trans-polyprenyl-1,4-benzoquinol => 5-Methoxy-2-methyl-3-(all-trans-polyprenyl)benzene-1,4-diol. S-Adenosyl-L-methionine + 2-Methoxy-6-all-trans-polyprenyl-1,4-benzoquinol <=> S-Adenosyl-L-homocysteine + 5-Methoxy-2-methyl-3-(all-trans-polyprenyl)benzene-1,4-diol (R09737, EC 2.1.1.201). Catalysed by demethylmenaquinone methyltransferase / 2-methoxy-6-polyprenyl-1,4-benzoquinol methylase: SOTONIA1_00454.
* Demethylmenaquinol => Menaquinol. Demethylmenaquinol + S-Adenosyl-L-methionine <=> Menaquinol + S-Adenosyl-L-homocysteine (R09736, EC 2.1.1.163). Catalysed by demethylmenaquinone methyltransferase / 2-methoxy-6-polyprenyl-1,4-benzoquinol methylase: SOTONIA1_00454.
* 4-Hydroxy-3-polyprenylbenzoate => 2-Polyprenylphenol. 2-Polyprenylphenol + CO2 <=> 4-Hydroxy-3-polyprenylbenzoate (R04985, EC 4.1.1.98). Catalysed by flavin prenyltransferase: SOTONIA1_00229.
* 3-[(1-Carboxyvinyl)oxy]benzoate => 6-Amino-6-deoxyfutalosine. S-Adenosyl-L-methionine + 3-[(1-Carboxyvinyl)oxy]benzoate + H2O <=> 6-Amino-6-deoxyfutalosine + L-Methionine + HCO3- (R10667, EC 2.5.1.120). Catalysed by aminodeoxyfutalosine synthase: SOTONIA1_00452.
* Dehypoxanthine futalosine => Cyclic dehypoxanthine futalosine. Dehypoxanthine futalosine + S-Adenosyl-L-methionine <=> Cyclic dehypoxanthine futalosine + 5'-Deoxyadenosine + L-Methionine (R08588, EC 1.21.98.1). Catalysed by cyclic dehypoxanthinyl futalosine synthase: SOTONIA1_00823.
* 2-Polyprenyl-6-methoxy-1,4-benzoquinone + S-Adenosyl-L-methionine <=> 2-Polyprenyl-3-methyl-6-methoxy-1,4-benzoquinone + S-Adenosyl-L-homocysteine (R08774). Catalysed by demethylmenaquinone methyltransferase / 2-methoxy-6-polyprenyl-1,4-benzoquinol methylase: SOTONIA1_00454.
